Path2Models BMID000000141809: Biosynthesis of ansamycins
Organism: Pseudoalteromonas haloplanktis (strain TAC 125)
1 reaction and 1 gene.
The model assigns no subsystems; reactions are grouped by the KEGG pathway of their KEGG reaction, so a group may be only a fragment of its pathway. Arrows are two-way because the pipeline did not curate directions.

- sedoheptulose 7-phosphate(2-) + 1-deoxy-1-imino-D-erythrose 4-phosphate <=> 3-amino-3-deoxy-D-fructose 6-phosphate + D-ribose 5-phosphate in the intracellular. sedoheptulose-7-phosphate:D-glyceraldehyde-3-phosphate glycolaldehydetransferase (EC 2.2.1.-, 2.2.1.1), encoded by PSHAa0671.